SRR22360839_bin.5 (ParkinsonLab/Chicken_microbiome): stearate biosynthesis II (bacteria and plants)
Organism: an organism or community that the file does not name
34 reactions and 2 genes.

1. Butanoate:CoA ligase (AMP-forming), EC 6.2.1.2, 6.2.1.3
   ATP + CoA + Butyrate -> AMP + H+ + PPi + Butyryl-CoA  (cytosol)
   Genes: k141_75614_18824_17181

2. Palmitate:CoA ligase (AMP-forming), EC 6.2.1.2, 6.2.1.3
   ATP + CoA + Palmitate -> AMP + H+ + PPi + Palmitoyl-CoA  (cytosol)
   Genes: k141_75614_18824_17181

3. FACOAL140(ISO), EC 6.2.1.2, 6.2.1.3
   ATP + CoA + fa1 -> AMP + PPi + fa1coa  (cytosol)
   Genes: k141_75614_18824_17181

4. FACOAL150(anteiso), EC 6.2.1.2, 6.2.1.3
   ATP + CoA + fa4 -> AMP + PPi + fa4coa  (cytosol)
   Genes: k141_75614_18824_17181

5. FACOAL150(ISO), EC 6.2.1.2, 6.2.1.3
   ATP + CoA + fa3 -> AMP + PPi + fa3coa  (cytosol)
   Genes: k141_75614_18824_17181

6. FACOAL160(ISO), EC 6.2.1.2, 6.2.1.3
   ATP + CoA + fa6 -> AMP + PPi + fa6coa  (cytosol)
   Genes: k141_75614_18824_17181

7. FACOAL170(anteiso), EC 6.2.1.2, 6.2.1.3
   ATP + CoA + fa12 -> AMP + PPi + fa12coa  (cytosol)
   Genes: k141_75614_18824_17181

8. FACOAL170(ISO), EC 6.2.1.2, 6.2.1.3
   ATP + CoA + fa11 -> AMP + PPi + fa11coa  (cytosol)
   Genes: k141_75614_18824_17181

9. acyl-coenzyme A ligase, EC 6.2.1.2, 6.2.1.3
   ATP + CoA + Myristic acid -> AMP + H+ + PPi + Myristoyl-CoA  (cytosol)
   Genes: k141_75614_18824_17181

10. Dodecanoyl-[acyl-carrier-protein] hydrolase, EC 3.1.2.21
   H2O + Dodecanoyl-ACP -> H+ + ddca + ACP  (cytosol)
   Genes: k141_54398_5346_3151

11. acyl-coenzyme A ligase, EC 6.2.1.2, 6.2.1.3
   ATP + CoA + ddca -> AMP + H+ + PPi + Lauroyl-CoA  (cytosol)
   Genes: k141_75614_18824_17181

12. fatty-acid-CoA ligase (decanoate transport via vectoral Co-A coupling), EC 6.2.1.2, 6.2.1.3
   ATP [cytosol] + CoA [cytosol] + H+ [extracellular space] + Decanoate [extracellular space] -> AMP [cytosol] + 2 H+ [cytosol] + PPi [cytosol] + Decanoyl-CoA [cytosol]
   Genes: k141_75614_18824_17181

13. fatty-acid-CoA ligase (dodecanoate transport via vectoral Co-A coupling), EC 6.2.1.2, 6.2.1.3
   ATP [cytosol] + CoA [cytosol] + H+ [extracellular space] + ddca [extracellular space] -> AMP [cytosol] + 2 H+ [cytosol] + PPi [cytosol] + Lauroyl-CoA [cytosol]
   Genes: k141_75614_18824_17181

14. fatty-acid-CoA ligase (tetradecanoate transport via vectoral Co-A coupling), EC 6.2.1.2, 6.2.1.3
   ATP [cytosol] + CoA [cytosol] + H+ [extracellular space] + Myristic acid [extracellular space] -> AMP [cytosol] + 2 H+ [cytosol] + PPi [cytosol] + Myristoyl-CoA [cytosol]
   Genes: k141_75614_18824_17181

15. fatty-acid-CoA ligase (tetradecenoate transport via vectoral Co-A coupling), EC 6.2.1.2, 6.2.1.3
   ATP [cytosol] + CoA [cytosol] + H+ [extracellular space] + tetradecenoate [extracellular space] -> AMP [cytosol] + H+ [cytosol] + PPi [cytosol] + Tetradecenoyl-CoA [cytosol]
   Genes: k141_75614_18824_17181

16. fatty-acid-CoA ligase (hexadecanoate transport via vectoral Co-A coupling), EC 6.2.1.2, 6.2.1.3
   ATP [cytosol] + CoA [cytosol] + H+ [extracellular space] + Palmitate [extracellular space] -> AMP [cytosol] + 2 H+ [cytosol] + PPi [cytosol] + Palmitoyl-CoA [cytosol]
   Genes: k141_75614_18824_17181

17. fatty-acid-CoA ligase (hexadecenoate transport via vectoral Co-A coupling), EC 6.2.1.2, 6.2.1.3
   ATP [cytosol] + CoA [cytosol] + H+ [extracellular space] + hexadecenoate [extracellular space] -> AMP [cytosol] + H+ [cytosol] + PPi [cytosol] + Hexadecenoyl-CoA [cytosol]
   Genes: k141_75614_18824_17181

18. fatty-acid-CoA ligase (octadecanoate transport via vectoral Co-A coupling), EC 6.2.1.2, 6.2.1.3
   ATP [cytosol] + CoA [cytosol] + H+ [extracellular space] + ocdca [extracellular space] -> AMP [cytosol] + 2 H+ [cytosol] + PPi [cytosol] + strcoa [cytosol]
   Genes: k141_75614_18824_17181

19. fatty-acid-CoA ligase (octadecenoate transport via vectoral Co-A coupling), EC 6.2.1.2, 6.2.1.3
   ATP [cytosol] + CoA [cytosol] + H+ [extracellular space] + octadecenoate [extracellular space] -> AMP [cytosol] + H+ [cytosol] + PPi [cytosol] + Octadecenoyl-CoA [cytosol]
   Genes: k141_75614_18824_17181

20. fatty-acid-CoA ligase (hexanoate transport via vectoral Co-A coupling), EC 6.2.1.2, 6.2.1.3
   ATP [cytosol] + CoA [cytosol] + H+ [extracellular space] + Hexanoate [extracellular space] -> AMP [cytosol] + 2 H+ [cytosol] + PPi [cytosol] + Hexanoyl-CoA [cytosol]
   Genes: k141_75614_18824_17181

21. fatty-acid-CoA ligase (octanoate transport via vectoral Co-A coupling), EC 6.2.1.2, 6.2.1.3
   ATP [cytosol] + CoA [cytosol] + H+ [extracellular space] + octanoate [extracellular space] -> AMP [cytosol] + 2 H+ [cytosol] + PPi [cytosol] + Octanoyl-CoA [cytosol]
   Genes: k141_75614_18824_17181

22. octanoyl-CoA ligase, EC 6.2.1.2, 6.2.1.3
   ATP + CoA + octanoate -> AMP + H+ + PPi + Octanoyl-CoA  (cytosol)
   Genes: k141_75614_18824_17181

23. fatty-acid--CoA ligase (octadecynoate), EC 6.2.1.2, 6.2.1.3
   ATP + CoA + octadecynoate -> AMP + PPi + Octadecynoyl-CoA  (cytosol)
   Genes: k141_75614_18824_17181

24. acyl-coenzyme A ligase, EC 6.2.1.2, 6.2.1.3
   ATP + CoA + ocdca -> AMP + H+ + PPi + strcoa  (cytosol)
   Genes: k141_75614_18824_17181

25. fatty-acid--CoA ligase (decanoate), peroxisomal, EC 6.2.1.2, 6.2.1.3
   ATP + CoA + Decanoate -> AMP + H+ + PPi + Decanoyl-CoA  (cytosol)
   Genes: k141_75614_18824_17181

26. fatty-acid--CoA ligase (Iso-C16:1), EC 6.2.1.2, 6.2.1.3
   ATP + CoA + Fatty acid (Iso-C16:1) <-> AMP + H+ + PPi + Iso-C16:1 CoA  (cytosol)
   Genes: k141_75614_18824_17181

27. fatty-acid--CoA ligase (anteiso-C17:1), EC 6.2.1.2, 6.2.1.3
   ATP + CoA + Fatty acid (Anteiso-C17:1) <-> AMP + H+ + PPi + Anteiso-C17:1 CoA  (cytosol)
   Genes: k141_75614_18824_17181

28. fatty-acid--CoA ligase (Iso-C17:1), EC 6.2.1.2, 6.2.1.3
   ATP + CoA + Fatty acid (Iso-C17:1) <-> AMP + H+ + PPi + Iso-C17:1 CoA  (cytosol)
   Genes: k141_75614_18824_17181

29. fatty-acid--CoA ligase (Iso-C14:0), EC 6.2.1.2, 6.2.1.3
   ATP + CoA + fa1 -> AMP + PPi + Iso-C14:0 CoA  (cytosol)
   Genes: k141_75614_18824_17181

30. fatty-acid--CoA ligase (anteiso-C15:0), EC 6.2.1.2, 6.2.1.3
   ATP + CoA + fa4 -> AMP + PPi + Anteiso-C15:0 CoA  (cytosol)
   Genes: k141_75614_18824_17181

31. fatty-acid--CoA ligase (Iso-C15:0), EC 6.2.1.2, 6.2.1.3
   ATP + CoA + fa3 -> AMP + PPi + Iso-C15:0 CoA  (cytosol)
   Genes: k141_75614_18824_17181

32. fatty-acid--CoA ligase (Iso-C16:0), EC 6.2.1.2, 6.2.1.3
   ATP + CoA + fa6 -> AMP + PPi + Iso-C16:0 CoA  (cytosol)
   Genes: k141_75614_18824_17181

33. fatty-acid--CoA ligase (Iso-C17:0), EC 6.2.1.2, 6.2.1.3
   ATP + CoA + fa11 -> AMP + PPi + Iso-C17:0 CoA  (cytosol)
   Genes: k141_75614_18824_17181

34. acyl coa transferase (c18:1(c9)), EC 6.2.1.2, 6.2.1.3
   ATP + CoA + Oleate -> AMP + H+ + PPi + cis-octadec-9-enoyl-coa  (cytosol)
   Genes: k141_75614_18824_17181